One subsystem of KBase model GCF_001908775.1, a genome-scale metabolic model of Xanthomonas hortorum pv. gardneri: 7 reactions and 4 genes.
The model file names no subsystems; reactions are grouped by the subsystem or pathway that their identifiers have in BiGG, VMH, KEGG or MetaCyc, so a group may be only a fragment of its pathway.

- H2O + Bactoprenyl diphosphate → Phosphate + 2 H+ + Undecaprenylphosphate in the cytosol. Undecaprenyl-diphosphate phosphohydrolase (EC 3.6.1.27), encoded by BI317_RS23765. KEGG R05627.
- Undecaprenylphosphate + UDPMurAc(oyl-L-Ala-D-gamma-Glu-L-Lys-D-Ala-D-Ala) ⇌ UMP + MurAc(oyl-L-Ala-D-gamma-Glu-L-Lys-D-Ala-D-Ala)-diphospho- undecaprenol in the cytosol. UDPMurAc(oyl-L-Ala-D-gamma-Glu-L-Lys-D-Ala-D-Ala):undecaprenyl-phosphate phospho-N-acetylmuramoyl-pentapeptide-transferase (EC 2.7.8.13), encoded by BI317_RS04720. KEGG R05629.
- Undecaprenylphosphate + UDP-N-acetylmuramoyl-L-alanyl-D-glutamyl-6-carboxy-L-lysyl-D-alanyl- D-alanine ⇌ UMP + Undecaprenyl-diphospho-N-acetylmuramoyl-L-alanyl-D-glutamyl-meso-2-6-diaminopimeloyl-D-alanyl-D-alanine in the cytosol. UDP-N-acetylmuramoyl-L-alanyl-gamma-D-glutamyl-meso-2,6-diaminopimeloyl-D-alanyl-D-alanine:undecaprenyl-phosphate phospho-N-acetylmuramoyl-pentapeptide-transferase (EC 2.7.8.13), encoded by BI317_RS04720. KEGG R05630.
- UDP-N-acetylglucosamine + Undecaprenyl-diphospho-N-acetylmuramoyl-L-alanyl-D-glutamyl-meso-2-6-diaminopimeloyl-D-alanyl-D-alanine ⇌ UDP + Undecaprenyl-diphospho-N-acetylmuramoyl--N-acetylglucosamine-L-ala-D-glu-meso-2-6-diaminopimeloyl-D-ala-D-ala in the cytosol. UDP-N-acetyl-D-glucosamine:undecaprenyl-diphospho-N-acetylmuramoyl-L-alanyl-gamma-D-glutamyl-meso-2,6-diaminopimeloyl-D-alanyl-D-alanine 4-beta-N-acetylglucosaminlytransferase (EC 2.4.1.227), encoded by BI317_RS04730. KEGG R05032.
- ATP + NH3 + Undecaprenyl-diphospho-N-acetylmuramoyl--N-acetylglucosamine-L-ala-D-glu-meso-2-6-diaminopimeloyl-D-ala-D-ala → ADP + Phosphate + H+ + Undecaprenyl-diphospho-N-acetylmuramoyl-(N-acetylglucosamine)-L-alanyl-D-glutaminyl-meso-2,6-diaminopimeloyl-D-alanyl-D-alanine in the cytosol. Undecaprenyl-diphospho-N-acetylmuramoyl-(N-acetylglucosamine)- (EC 6.3.1.2), encoded by BI317_RS23760.
- UDP-N-acetylglucosamine + MurAc(oyl-L-Ala-D-gamma-Glu-L-Lys-D-Ala-D-Ala)-diphospho- undecaprenol ⇌ UDP + Undecaprenyl-diphospho-N-acetylmuramoyl-(N-acetylglucosamine)-L-alanyl-gamma-D-glutamyl-L-lysyl-D-alanyl-D-alanine in the cytosol. UDP-N-acetyl-D-glucosamine:N-acetyl-alpha-D-muramyl(oyl-L-Ala-gamma-D-Glu-L-Lys-D-Ala-D-Ala)-diphosphoundecaprenol 4-beta-N-acetylglucosaminlytransferase (EC 2.4.1.227), encoded by BI317_RS04730. KEGG R05662.
- ATP + NH3 + Undecaprenyl-diphospho-N-acetylmuramoyl-(N-acetylglucosamine)-L-alanyl-gamma-D-glutamyl-L-lysyl-D-alanyl-D-alanine → ADP + Phosphate + H+ + Undecaprenyl-diphospho-N-acetylmuramoyl-(N-acetylglucosamine)-L-alanyl-D-isoglutaminyl-L-lysyl-D-alanyl-D-alanine in the cytosol. Undecaprenyl-diphospho-N-acetylmuramoyl-(N-acetylglucosamine)-L-alanyl-gamma-D-glutamyl-L-lysyl-D-alanyl-D-alanine:ammonia ligase (ADP-forming) (EC 6.3.5.-), encoded by BI317_RS23760. KEGG R05030.

Subsystem: Peptidoglycan biosynthesis